ModelinRefCondition_acg5sa_c (bgoli/cbmpy-dev): Glycerophospholipid metabolism
Organism: an organism or community that the file does not name
24 reactions.
The model file names no subsystems; reactions are grouped by the subsystem or pathway that their identifiers have in BiGG, VMH, KEGG or MetaCyc, so a group may be only a fragment of its pathway.

reaction | equation | compartment | EC | gene rule | PMID
glycerol-3-phosphate acyltransferase (C16_1) | cis-hexadec-9-enoyl-[acyl-carrier protein] (n-C16_1) + Glycerol 3-phosphate -> acyl carrier protein + 1-hexadec-9-enoyl-sn-glycerol 3-phosphate | cytosol | 2.3.1.15 | - | -
1-hexadec-7-enoyl-sn-glycerol 3-phosphate O-acyltransferase (n-C16_1) | cis-hexadec-9-enoyl-[acyl-carrier protein] (n-C16_1) + 1-hexadec-9-enoyl-sn-glycerol 3-phosphate -> acyl carrier protein + 1,2-dihexadec-9-enoyl-sn-glycerol 3-phosphate | cytosol | 2.3.1.51 | - | -
Phosphatidate phosphatase (n-C16_1) | H2O + 1,2-dihexadec-9-enoyl-sn-glycerol 3-phosphate -> Phosphate + 1,2-Diacyl-sn-glycerol (dihexadec-9-enoyl, n-C16_1) | cytosol | - | - | -
CDP-diacylglycerol synthetase (n-C16_1) | H+ + 1,2-dihexadec-9-enoyl-sn-glycerol 3-phosphate + CTP -> Diphosphate + CDP-1,2-dihexadec-9-enoylglycerol | cytosol | 2.7.7.41 | - | -
Phosphatidylglycerol synthase (n-C16_1) | CDP-1,2-dihexadec-9-enoylglycerol + Glycerol 3-phosphate -> H+ + CMP + Phosphatidylglycerophosphate (dihexadec-9-enoyl, n-C16_1) | cytosol | 2.7.8.5 | - | -
phosphatidylglycerol phosphate phosphatase (n-C16_1) | H2O + Phosphatidylglycerophosphate (dihexadec-9-enoyl, n-C16_1) -> Phosphate + Phosphatidylglycerol (dihexadec-9-enoyl, n-C16_1) | cytosol | 3.1.3.27 | - | -
glycerol-3-phosphate acyltransferase (C16_0) | Palmitoyl-ACP (n-C16_0ACP) + Glycerol 3-phosphate -> acyl carrier protein + 1-hexadecanoyl-sn-glycerol 3-phosphate | cytosol | 2.3.1.15 | - | -
1-hexadecanoyl-sn-glycerol 3-phosphate O-acyltransferase (n-C16_0) | Palmitoyl-ACP (n-C16_0ACP) + 1-hexadecanoyl-sn-glycerol 3-phosphate -> acyl carrier protein + 1,2-dihexadecanoyl-sn-glycerol 3-phosphate | cytosol | 2.3.1.51 | - | -
CDP-diacylglycerol synthetase (n-C16_0) | H+ + 1,2-dihexadecanoyl-sn-glycerol 3-phosphate + CTP -> Diphosphate + CDP-1,2-dihexadecanoylglycerol | cytosol | 2.7.7.41 | - | -
Phosphatidylglycerol synthase (n-C16_0) | CDP-1,2-dihexadecanoylglycerol + Glycerol 3-phosphate -> H+ + CMP + Phosphatidylglycerophosphate (dihexadecanoyl, n-C16_0) | cytosol | 2.7.8.5 | - | -
phosphatidylglycerol phosphate phosphatase (n-C16_0) | H2O + Phosphatidylglycerophosphate (dihexadecanoyl, n-C16_0) -> Phosphate + Phosphatidylglycerol (dihexadecanoyl, n-C16_0) | cytosol | 3.1.3.27 | - | -
Phosphatidate phosphatase (n-C16_0) | H2O + 1,2-dihexadecanoyl-sn-glycerol 3-phosphate -> Phosphate + 1,2-Diacyl-sn-glycerol (dihexadecanoyl, n-C16_0) | cytosol | 3.1.3.4 | - | -
glycerol-3-phosphate acyltransferase (C18_1) | cis-octadec-11-enoyl-[acyl-carrier protein] (n-C18_1) + Glycerol 3-phosphate -> acyl carrier protein + 1-octadec-11-enoyl-sn-glycerol 3-phosphate | cytosol | 2.3.1.15 | - | -
1-octadec-7-enoyl-sn-glycerol 3-phosphate O-acyltransferase (n-C18_1) | 1-octadec-11-enoyl-sn-glycerol 3-phosphate + cis-octadec-11-enoyl-[acyl-carrier protein] (n-C18_1) -> acyl carrier protein + 1,2-dioctadec-11-enoyl-sn-glycerol 3-phosphate | cytosol | 2.3.1.51 | - | -
CDP-diacylglycerol synthetase (n-C18_1) | H+ + 1,2-dioctadec-11-enoyl-sn-glycerol 3-phosphate + CTP -> Diphosphate + CDP-1,2-dioctadec-11-enoylglycerol | cytosol | 2.7.7.41 | - | -
Phosphatidylglycerol synthase (n-C18_1) | CDP-1,2-dioctadec-11-enoylglycerol + Glycerol 3-phosphate -> H+ + CMP + Phosphatidylglycerophosphate (dioctadec-11-enoyl, n-C18_1) | cytosol | 2.7.8.5 | - | -
phosphatidylglycerol phosphate phosphatase (n-C18_1) | H2O + Phosphatidylglycerophosphate (dioctadec-11-enoyl, n-C18_1) -> Phosphate + Phosphatidylglycerol (dioctadec-enoyl, n-C18_1) | cytosol | 3.1.3.27 | - | -
Phosphatidate phosphatase (n-C18_1) | H2O + 1,2-dioctadec-11-enoyl-sn-glycerol 3-phosphate -> Phosphate + 1,2-Diacyl-sn-glycerol (dioctadec-11-enoyl, n-C18_1) | cytosol | - | - | -
glycerol-3-phosphate acyltransferase (C18_0) | Octadecanoyl-ACP (n-C18_0ACP) + Glycerol 3-phosphate -> acyl carrier protein + 1-octadecanoyl-sn-glycerol 3-phosphate | cytosol | 2.3.1.15 | - | -
1-octadecanoyl-sn-glycerol 3-phosphate O-acyltransferase (n-C18_0) | 1-octadecanoyl-sn-glycerol 3-phosphate + Octadecanoyl-ACP (n-C18_0ACP) -> acyl carrier protein + 1,2-dioctadecanoyl-sn-glycerol 3-phosphate | cytosol | 2.3.1.51 | - | -
Phosphatidate phosphatase (n-C18_0) | H2O + 1,2-dioctadecanoyl-sn-glycerol 3-phosphate -> Phosphate + 1,2-Diacyl-sn-glycerol (dioctadecanoyl, n-C18_0) | cytosol | - | - | -
CDP-diacylglycerol synthetase (n-C18_0) | H+ + 1,2-dioctadecanoyl-sn-glycerol 3-phosphate + CTP -> Diphosphate + CDP-1,2-dioctadecanoylglycerol | cytosol | 2.7.7.41 | - | -
Phosphatidylglycerol synthase (n-C18_0) | CDP-1,2-dioctadecanoylglycerol + Glycerol 3-phosphate -> H+ + CMP + Phosphatidylglycerophosphate (dioctadecanoyl, n-C18_0) | cytosol | 2.7.8.5 | - | -
phosphatidylglycerol phosphate phosphatase (n-C18_0) | H2O + Phosphatidylglycerophosphate (dioctadecanoyl, n-C18_0) -> Phosphate + Phosphatidylglycerol (dioctadecanoyl, n-C18_0) | cytosol | 3.1.3.27 | - | -